One subsystem of 486.36 (emmamglass/PATHGENN), a genome-scale metabolic model of Neisseria lactamica: 11 reactions and 10 genes.
The model file names no subsystems; reactions are grouped by the subsystem or pathway that their identifiers have in BiGG, VMH, KEGG or MetaCyc, so a group may be only a fragment of its pathway.
The model names genes by KEGG entries, such as nla:NLA_11450. These are probably homologs, not this organism's own genes.

1. (E)-4-hydroxy-3-methylbut-2-en-1-yl-diphosphate:oxidized ferredoxin, EC 1.17.7.1
   2-C-methyl-D-erythritol2-4-cyclodiphosphate + 2 H+ + 2 Reducedferredoxin <-> H2O + 1-Hydroxy-2-methyl-2-butenyl 4-diphosphate + 2 Oxidizedferredoxin  (cytosol)
   Genes: nla:NLA_11450

2. (E)-4-hydroxy-3-methylbut-2-en-1-yl diphosphate reductase, EC 1.17.1.2
   1-Hydroxy-2-methyl-2-butenyl 4-diphosphate + NADH + H+ -> H2O + NAD + DMAPP  (cytosol)
   Genes: nla:NLA_17740 or sth:STH1670

3. (2E,6E)-farnesyl diphosphate synthetase, EC 2.5.1.1
   DMAPP + Isopentenyldiphosphate -> PPi + H+ + Geranyldiphosphate  (cytosol)
   Genes: nma:NMA2226

4. (2E,6E)-farnesyl diphosphate synthase, EC 2.5.1.10
   Isopentenyldiphosphate + Geranyldiphosphate -> Farnesyldiphosphate + PPi + H+  (cytosol)
   Genes: nma:NMA2226

5. (2E,6E)-Farnesyl-Diphosphate:Isopentenyl-Diphosphate Farnesyltranstransferase (Adding 5 Isopentenyl Units), EC 2.5.1.90
   5 Isopentenyldiphosphate + Farnesyldiphosphate -> 5 PPi + 5 H+ + Farnesylfarnesylgeraniol  (cytosol)
   Genes: nla:NLA_3830

6. Isopentenylpyrophosphate Isomerase, EC 5.3.3.2
   Isopentenyldiphosphate <-> DMAPP  (cytosol)
   Genes: dcb:C3Y92_08365

7. (E)-4-hydroxy-3-methylbut-2-en-1-yl diphosphate reductase, EC 1.17.1.2
   NADPH + H+ + 1-Hydroxy-2-methyl-2-butenyl 4-diphosphate -> H2O + NADP + Isopentenyldiphosphate  (cytosol)
   Genes: nla:NLA_17740 or sth:STH1670

8. Di-Trans,Poly-Cis-Decaprenyl-Diphosphate:Isopentenyl-Diphosphate, EC 2.5.1.31
   trans,trans,cis-Geranylgeranyl diphosphate + 7 Isopentenyldiphosphate -> 7 PPi + 7 H+ + Bactoprenyl diphosphate  (cytosol)
   Genes: ngo:NGO1797

9. 2-C-methyl-D-erythritol 2,4-cyclodiphosphate synthase, EC 4.6.1.12
   CMP + 2-C-methyl-D-erythritol2-4-cyclodiphosphate -> 2-phospho-4--cytidine5-diphospho-2-C-methyl-D-erythritol  (cytosol)
   Genes: nmi:NMO_1333

10. Cdp-Me Kinase, EC 2.7.1.148
   4--cytidine5-diphospho-2-C-methyl-D-erythritol + ATP <-> ADP + H+ + 2-phospho-4--cytidine5-diphospho-2-C-methyl-D-erythritol  (cytosol)
   Genes: ncz:NCTC10294_00920

11. 1-Deoxy-D-xylulose-5-phosphate isomeroreductase, EC 1.1.1.267
   2-C-methyl-D-erythritol4-phosphate + NADP <-> NADPH + H+ + 1-deoxy-D-xylulose5-phosphate  (cytosol)
   Genes: nla:NLA_1320

Subsystem: Terpenoid backbone biosynthesis